# Carbon metabolism - Stakelama tenebrarum
KEGG pathway spzr01200
Organism: Stakelama tenebrarum (Prokaryotes > Bacteria > Alphaproteobacteria > Stakelama)
Derived from the reference map by orthology, which does not show that the pathway is active here.
Class: Pathway map

[Glycolysis (Embden-Meyerhof pathway), glucose => pyruvate (module M00001, complete in this genome)]
1. alpha-D-Glucose => alpha-D-Glucose 6-phosphate. ATP + alpha-D-Glucose <=> ADP + alpha-D-Glucose 6-phosphate (R01786, EC 2.7.1.2). Catalysed by glucokinase: glk (G5C33_11645).
2. alpha-D-Glucose 6-phosphate <=> D-Fructose 6-phosphate (R13199, EC 5.3.1.9). Catalysed by glucose-6-phosphate isomerase: pgi (G5C33_18705).
3. D-Fructose 6-phosphate => D-Fructose 1,6-bisphosphate. ATP + D-Fructose 6-phosphate <=> ADP + D-Fructose 1,6-bisphosphate (R00756, EC 2.7.1.11). Catalysed by 6-phosphofructokinase 2: G5C33_07525.
4. D-Fructose 1,6-bisphosphate <=> Glycerone phosphate + D-Glyceraldehyde 3-phosphate (R01068, EC 4.1.2.13). Catalysed by fructose-bisphosphate aldolase, class I: G5C33_12530.
5. Glycerone phosphate <=> D-Glyceraldehyde 3-phosphate. D-Glyceraldehyde 3-phosphate <=> Glycerone phosphate (R01015, EC 5.3.1.1). Catalysed by triosephosphate isomerase (TIM): G5C33_11945.
6. D-Glyceraldehyde 3-phosphate <=> 3-Phospho-D-glyceroyl phosphate. D-Glyceraldehyde 3-phosphate + Orthophosphate + NAD+ <=> 3-Phospho-D-glyceroyl phosphate + NADH + H+ (R01061, EC 1.2.1.12). Catalysed by glyceraldehyde 3-phosphate dehydrogenase (phosphorylating): gap (G5C33_12565).
7. 3-Phospho-D-glyceroyl phosphate <=> 3-Phospho-D-glycerate. ATP + 3-Phospho-D-glycerate <=> ADP + 3-Phospho-D-glyceroyl phosphate (R01512, EC 2.7.2.3). Catalysed by phosphoglycerate kinase: G5C33_12555.
8. 3-Phospho-D-glycerate <=> 2-Phospho-D-glycerate. 2-Phospho-D-glycerate <=> 3-Phospho-D-glycerate (R01518, EC 5.4.2.11). Catalysed by 2,3-bisphosphoglycerate-dependent phosphoglycerate mutase: gpmA (G5C33_17525).
9. 2-Phospho-D-glycerate <=> Phosphoenolpyruvate. 2-Phospho-D-glycerate <=> Phosphoenolpyruvate + H2O (R00658, EC 4.2.1.11). Catalysed by enolase 1/2/3: eno (G5C33_12210).
10. Phosphoenolpyruvate => Pyruvate. ATP + Pyruvate <=> ADP + Phosphoenolpyruvate (R00200, EC 2.7.1.40). Catalysed by pyruvate kinase: pyk (G5C33_17485).

[Citrate cycle (TCA cycle, Krebs cycle) (module M00009, complete in this genome)]
1. Acetyl-CoA + Oxaloacetate <=> Citrate. Citrate + CoA <=> Acetyl-CoA + H2O + Oxaloacetate (R00351, EC 2.3.3.1). Catalysed by citrate synthase: G5C33_12040.
2. Citrate => Isocitrate. Citrate <=> cis-Aconitate + H2O (R01325, EC 4.2.1.3). Catalysed by aconitate hydratase: acnA (G5C33_05495). Then: Isocitrate <=> cis-Aconitate + H2O (R01900, EC 4.2.1.3). Catalysed by aconitate hydratase: acnA. Alternatively: Citrate <=> Isocitrate (R01324, EC 4.2.1.3). Catalysed by aconitate hydratase: acnA.
3. Isocitrate => 2-Oxoglutarate. Isocitrate + NADP+ <=> Oxalosuccinate + NADPH + H+ (R01899, EC 1.1.1.42). Catalysed by isocitrate dehydrogenase: G5C33_09785. Then: Oxalosuccinate <=> 2-Oxoglutarate + CO2 (R00268, EC 1.1.1.42). Catalysed by isocitrate dehydrogenase: G5C33_09785. Alternatively: Isocitrate + NADP+ <=> 2-Oxoglutarate + CO2 + NADPH + H+ (R00267, EC 1.1.1.42). Catalysed by isocitrate dehydrogenase: G5C33_09785.
4. 2-Oxoglutarate + Enzyme N6-(lipoyl)lysine => [Dihydrolipoyllysine-residue succinyltransferase] S-succinyldihydrolipoyllysine. 2-Oxoglutarate + Thiamin diphosphate <=> 3-Carboxy-1-hydroxypropyl-ThPP + CO2 (R00621, EC 1.2.4.2). Catalysed by 2-oxoglutarate dehydrogenase E1 component: G5C33_17960. Then: 3-Carboxy-1-hydroxypropyl-ThPP + Enzyme N6-(lipoyl)lysine <=> [Dihydrolipoyllysine-residue succinyltransferase] S-succinyldihydrolipoyllysine + Thiamin diphosphate (R03316, EC 1.2.4.2). Catalysed by 2-oxoglutarate dehydrogenase E1 component: G5C33_17960. Alternatively: 2-Oxoglutarate + Enzyme N6-(lipoyl)lysine <=> [Dihydrolipoyllysine-residue succinyltransferase] S-succinyldihydrolipoyllysine + CO2 (R01700, EC 1.2.4.2). Catalysed by 2-oxoglutarate dehydrogenase E1 component: G5C33_17960.
5. [Dihydrolipoyllysine-residue succinyltransferase] S-succinyldihydrolipoyllysine => Succinyl-CoA + Enzyme N6-(dihydrolipoyl)lysine. Succinyl-CoA + Enzyme N6-(dihydrolipoyl)lysine <=> CoA + [Dihydrolipoyllysine-residue succinyltransferase] S-succinyldihydrolipoyllysine (R02570, EC 2.3.1.61). Catalysed by 2-oxoglutarate dehydrogenase E2 component (dihydrolipoamide succinyltransferase): odhB (G5C33_17955).
6. Enzyme N6-(dihydrolipoyl)lysine => Enzyme N6-(lipoyl)lysine. Enzyme N6-(dihydrolipoyl)lysine + NAD+ <=> Enzyme N6-(lipoyl)lysine + NADH + H+ (R07618, EC 1.8.1.4). Catalysed by dihydrolipoyl dehydrogenase: G5C33_10540, lpdA (G5C33_16835), lpdA (G5C33_17950).
* Alternative to steps 4-5: 2-Oxoglutarate <=> Succinyl-CoA. 2 Reduced ferredoxin + Succinyl-CoA + CO2 + 2 H+ <=> 2 Oxidized ferredoxin + 2-Oxoglutarate + CoA (R01197, EC 1.2.7.11, 1.2.7.3). Catalysed by 2-oxoglutarate/2-oxoacid ferredoxin oxidoreductase subunit alpha: G5C33_13060; 2-oxoglutarate/2-oxoacid ferredoxin oxidoreductase subunit beta: G5C33_13055.
7. Succinyl-CoA <=> Succinate. ATP + Succinate + CoA <=> ADP + Orthophosphate + Succinyl-CoA (R00405, EC 6.2.1.5). Catalysed by succinyl-CoA synthetase alpha subunit: sucD (G5C33_17965); succinyl-CoA synthetase beta subunit: sucC (G5C33_00950). Alternatively: Succinyl-CoA + Acetate <=> Acetyl-CoA + Succinate (R10343, EC 2.8.3.18). Catalysed by succinyl-CoA:acetate CoA-transferase: G5C33_08155.
8. Succinate <=> Fumarate. Quinone + Succinate <=> Hydroquinone + Fumarate (R02164, EC 1.3.5.1). Catalysed by succinate dehydrogenase flavoprotein subunit: G5C33_18005; succinate dehydrogenase iron-sulfur subunit: G5C33_17995; succinate dehydrogenase cytochrome b subunit: sdhC (G5C33_18015); succinate dehydrogenase membrane anchor subunit: sdhD (G5C33_18010).
9. Fumarate <=> (S)-Malate. (S)-Malate <=> Fumarate + H2O (R01082, EC 4.2.1.2). Catalysed by fumarate hydratase, class II: fumC (G5C33_16100).
10. (S)-Malate <=> Oxaloacetate. (S)-Malate + NAD+ <=> Oxaloacetate + NADH + H+ (R00342, EC 1.1.1.37). Catalysed by malate dehydrogenase: mdh (G5C33_17975).

[Glyoxylate cycle (module M00012, complete in this genome)]
1. Acetyl-CoA + Oxaloacetate <=> Citrate. Reaction R00351 (G5C33_12040), as in step 1 of module M00009.
2. Citrate => cis-Aconitate. Reaction R01325 (acnA), as in step 2 of module M00009.
3. cis-Aconitate => Isocitrate. Reaction R01900 (acnA), as in step 2 of module M00009.
4. Isocitrate => Glyoxylate. Isocitrate <=> Succinate + Glyoxylate (R00479, EC 4.1.3.1). Catalysed by isocitrate/methylisocitrate lyase: G5C33_05645.
5. Acetyl-CoA + Glyoxylate => (S)-Malate. (S)-Malate + CoA <=> Acetyl-CoA + H2O + Glyoxylate (R00472, EC 2.3.3.9). Catalysed by malate synthase: G5C33_05655. Alternatively: L-Malyl-CoA <=> Acetyl-CoA + Glyoxylate (R00473). No gene is listed for this reaction. Then: L-Malyl-CoA + H2O <=> (S)-Malate + CoA (R10612, EC 3.1.2.30). Catalysed by (3S)-malyl-CoA thioesterase: G5C33_12750.
6. (S)-Malate <=> Oxaloacetate. Reaction R00342 (mdh), as in step 10 of module M00009.

[Pentose phosphate pathway, non-oxidative phase, fructose-6P => ribose-5P (module M00007, complete in this genome)]
1. D-Fructose 6-phosphate + D-Glyceraldehyde 3-phosphate <=> D-Erythrose 4-phosphate + D-Xylulose 5-phosphate (R01067, EC 2.2.1.1). Catalysed by transketolase: tkt (G5C33_12570).
2. D-Erythrose 4-phosphate + D-Fructose 6-phosphate <=> Sedoheptulose 7-phosphate + D-Glyceraldehyde 3-phosphate. Sedoheptulose 7-phosphate + D-Glyceraldehyde 3-phosphate <=> D-Erythrose 4-phosphate + D-Fructose 6-phosphate (R08575, EC 2.2.1.2). Catalysed by transaldolase: fsa (G5C33_05310).
3. Sedoheptulose 7-phosphate + D-Glyceraldehyde 3-phosphate <=> D-Ribose 5-phosphate + D-Xylulose 5-phosphate (R01641, EC 2.2.1.1). Catalysed by transketolase: tkt.
4. D-Xylulose 5-phosphate <=> D-Ribulose 5-phosphate. D-Ribulose 5-phosphate <=> D-Xylulose 5-phosphate (R01529, EC 5.1.3.1). Catalysed by ribulose-phosphate 3-epimerase: G5C33_01805.
5. D-Ribulose 5-phosphate <=> D-Ribose 5-phosphate. D-Ribose 5-phosphate <=> D-Ribulose 5-phosphate (R01056, EC 5.3.1.6). Catalysed by ribose 5-phosphate isomerase B: rpiB (G5C33_03450).

[Entner-Doudoroff pathway, glucose-6P => glyceraldehyde-3P + pyruvate (module M00008, complete in this genome)]
1. beta-D-Glucose 6-phosphate => D-Glucono-1,5-lactone 6-phosphate. beta-D-Glucose 6-phosphate + NADP+ <=> D-Glucono-1,5-lactone 6-phosphate + NADPH + H+ (R02736, EC 1.1.1.363, 1.1.1.49). Catalysed by glucose-6-phosphate 1-dehydrogenase: zwf (G5C33_11630).
2. D-Glucono-1,5-lactone 6-phosphate => 6-Phospho-D-gluconate. D-Glucono-1,5-lactone 6-phosphate + H2O <=> 6-Phospho-D-gluconate (R02035, EC 3.1.1.31). Catalysed by 6-phosphogluconolactonase: pgl (G5C33_11635).
3. 6-Phospho-D-gluconate => 2-Dehydro-3-deoxy-6-phospho-D-gluconate. 6-Phospho-D-gluconate <=> 2-Dehydro-3-deoxy-6-phospho-D-gluconate + H2O (R02036, EC 4.2.1.12). Catalysed by phosphogluconate dehydratase: G5C33_11640.
4. 2-Dehydro-3-deoxy-6-phospho-D-gluconate <=> D-Glyceraldehyde 3-phosphate + Pyruvate (R05605, EC 4.1.2.14). Catalysed by 2-dehydro-3-deoxyphosphogluconate aldolase / (4S)-4-hydroxy-2-oxoglutarate aldolase: eda (G5C33_11650).

[Glycine cleavage system (module M00621, complete in this genome)]
1. Glycine + Lipoylprotein <=> [Protein]-S8-aminomethyldihydrolipoyllysine + CO2 (R03425, EC 1.4.4.2). Catalysed by glycine cleavage system P protein (glycine dehydrogenase) subunit 1: G5C33_04715; glycine cleavage system P protein (glycine dehydrogenase) subunit 2: G5C33_04720.
2. [Protein]-S8-aminomethyldihydrolipoyllysine + Tetrahydrofolate <=> Dihydrolipoylprotein + 5,10-Methylenetetrahydrofolate + Ammonia (R04125, EC 2.1.2.10). Catalysed by glycine cleavage system T protein (aminomethyltransferase): gcvT (G5C33_04705).
3. Dihydrolipoylprotein => Lipoylprotein. Dihydrolipoylprotein + NAD+ <=> Lipoylprotein + NADH + H+ (R03815, EC 1.8.1.4). Catalysed by dihydrolipoyl dehydrogenase: G5C33_10540, lpdA.
4. From the substrate of step 2: Glycine + Tetrahydrofolate => Ammonia + 5,10-Methylenetetrahydrofolate. Glycine + Tetrahydrofolate + NAD+ <=> 5,10-Methylenetetrahydrofolate + Ammonia + CO2 + NADH + H+ (R01221, EC 1.4.1.27). Catalysed by glycine cleavage system P protein (glycine dehydrogenase) subunit 1: G5C33_04715; glycine cleavage system P protein (glycine dehydrogenase) subunit 2: G5C33_04720; dihydrolipoyl dehydrogenase: G5C33_10540, lpdA; glycine cleavage system T protein (aminomethyltransferase): gcvT; glycine cleavage system H protein: gcvH (G5C33_04710).

[Serine biosynthesis, glycerate-3P => serine (module M00020, complete in this genome)]
1. 3-Phospho-D-glycerate => 3-Phosphonooxypyruvate. 3-Phospho-D-glycerate + NAD+ <=> 3-Phosphonooxypyruvate + NADH + H+ (R01513, EC 1.1.1.95). Catalysed by D-3-phosphoglycerate dehydrogenase / 2-oxoglutarate reductase: G5C33_00625.
2. 3-Phosphonooxypyruvate => O-Phospho-L-serine. O-Phospho-L-serine + 2-Oxoglutarate <=> 3-Phosphonooxypyruvate + L-Glutamate (R04173, EC 2.6.1.52). Catalysed by phosphoserine aminotransferase: G5C33_00630.
3. O-Phospho-L-serine => L-Serine. O-Phospho-L-serine + H2O <=> L-Serine + Orthophosphate (R00582, EC 3.1.3.3). Catalysed by phosphoserine phosphatase: serB (G5C33_15180).

[Propanoyl-CoA metabolism, propanoyl-CoA => succinyl-CoA (module M00741, complete in this genome)]
1. Propanoyl-CoA => (S)-Methylmalonyl-CoA. ATP + Propanoyl-CoA + HCO3- <=> ADP + Orthophosphate + (S)-Methylmalonyl-CoA (R01859, EC 6.4.1.3). Catalysed by propionyl-CoA carboxylase alpha subunit: G5C33_10700; propionyl-CoA carboxylase beta subunit: G5C33_10670.
2. (S)-Methylmalonyl-CoA => (R)-Methylmalonyl-CoA. (R)-Methylmalonyl-CoA <=> (S)-Methylmalonyl-CoA (R02765, EC 5.1.99.1). Catalysed by methylmalonyl-CoA/ethylmalonyl-CoA epimerase: mce (G5C33_10680).
3. (R)-Methylmalonyl-CoA <=> Succinyl-CoA (R00833, EC 5.4.99.2). Catalysed by methylmalonyl-CoA mutase: scpA (G5C33_10685).

[Cysteine biosynthesis, serine => cysteine (module M00021, complete in this genome)]
1. L-Serine => O-Acetyl-L-serine. L-Serine + Acetyl-CoA <=> O-Acetyl-L-serine + CoA (R00586, EC 2.3.1.30). Catalysed by serine O-acetyltransferase: G5C33_06515.
2. O-Acetyl-L-serine + Hydrogen sulfide => L-Cysteine. O-Acetyl-L-serine + Hydrogen sulfide <=> L-Cysteine + Acetate (R00897, EC 2.5.1.47). Catalysed by cysteine synthase: G5C33_08350, cysK (G5C33_12985).

[CAM (Crassulacean acid metabolism), light (module M00169, complete in this genome)]
1. (S)-Malate <=> Pyruvate + CO2. (S)-Malate + NADP+ <=> Pyruvate + CO2 + NADPH + H+ (R00216, EC 1.1.1.40). Catalysed by malate dehydrogenase (oxaloacetate-decarboxylating)(NADP+): G5C33_04280.
2. Pyruvate => Phosphoenolpyruvate. ATP + Pyruvate + Orthophosphate <=> AMP + Phosphoenolpyruvate + Diphosphate (R00206, EC 2.7.9.1). Catalysed by pyruvate, orthophosphate dikinase: G5C33_04615.

[Reductive pentose phosphate cycle (Calvin cycle) (module M00165, partly present)]
1. CO2 + D-Ribulose 1,5-bisphosphate => 3-Phospho-D-glycerate. Reaction R00024. No gene is listed for this step.
2. 3-Phospho-D-glycerate <=> 3-Phospho-D-glyceroyl phosphate. Reaction R01512 (G5C33_12555), as in step 7 of module M00001.
3. 3-Phospho-D-glyceroyl phosphate <=> D-Glyceraldehyde 3-phosphate. Reaction R01061 (gap), as in step 6 of module M00001.
4. D-Glyceraldehyde 3-phosphate <=> Glycerone phosphate. Reaction R01015 (G5C33_11945), as in step 5 of module M00001.
5. D-Glyceraldehyde 3-phosphate + Glycerone phosphate <=> D-Fructose 1,6-bisphosphate. Reaction R01068 (G5C33_12530), as in step 4 of module M00001.
6. D-Fructose 1,6-bisphosphate => D-Fructose 6-phosphate. D-Fructose 1,6-bisphosphate + H2O <=> D-Fructose 6-phosphate + Orthophosphate (R00762, EC 3.1.3.11). Catalysed by fructose-1,6-bisphosphatase II / sedoheptulose-1,7-bisphosphatase: glpX (G5C33_00395).
7. D-Fructose 6-phosphate + D-Glyceraldehyde 3-phosphate <=> D-Erythrose 4-phosphate + D-Xylulose 5-phosphate. Reaction R01067 (tkt), as in step 1 of module M00007.
8. D-Erythrose 4-phosphate + Glycerone phosphate => Sedoheptulose 1,7-bisphosphate. Sedoheptulose 1,7-bisphosphate <=> Glycerone phosphate + D-Erythrose 4-phosphate (R01829, EC 4.1.2.13). Catalysed by fructose-bisphosphate aldolase, class I: G5C33_12530.
9. From the product of step 7: D-Erythrose 4-phosphate + D-Fructose 6-phosphate <=> Sedoheptulose 7-phosphate + D-Glyceraldehyde 3-phosphate. Reaction R08575 (fsa), as in step 2 of module M00007.
10. From the product of step 8: Sedoheptulose 1,7-bisphosphate => Sedoheptulose 7-phosphate. Sedoheptulose 1,7-bisphosphate + H2O <=> Sedoheptulose 7-phosphate + Orthophosphate (R01845, EC 3.1.3.11, 3.1.3.37). Catalysed by fructose-1,6-bisphosphatase II / sedoheptulose-1,7-bisphosphatase: glpX.
11. Sedoheptulose 7-phosphate + D-Glyceraldehyde 3-phosphate <=> D-Ribose 5-phosphate + D-Xylulose 5-phosphate. Reaction R01641 (tkt), as in step 3 of module M00007.
12. D-Ribose 5-phosphate <=> D-Ribulose 5-phosphate. Reaction R01056 (rpiB), as in step 5 of module M00007.
13. From the product of step 11: D-Xylulose 5-phosphate <=> D-Ribulose 5-phosphate. Reaction R01529 (G5C33_01805), as in step 4 of module M00007.
14. D-Ribulose 5-phosphate => D-Ribulose 1,5-bisphosphate. Reaction R01523. No gene is listed for this step.

[Reductive citrate cycle (Arnon-Buchanan cycle) (module M00173, partly present)]
1. Acetyl-CoA <=> Pyruvate. 2 Reduced ferredoxin + Acetyl-CoA + CO2 + 2 H+ <=> 2 Oxidized ferredoxin + Pyruvate + CoA (R01196, EC 1.2.7.11). Catalysed by 2-oxoglutarate/2-oxoacid ferredoxin oxidoreductase subunit alpha: G5C33_13060; 2-oxoglutarate/2-oxoacid ferredoxin oxidoreductase subunit beta: G5C33_13055.
2. Pyruvate => Phosphoenolpyruvate. ATP + Pyruvate + H2O <=> AMP + Phosphoenolpyruvate + Orthophosphate (R00199, EC 2.7.9.2). Catalysed by pyruvate, water dikinase: ppsA (G5C33_03030). Alternatively: Reaction R00206 (G5C33_04615), as in step 2 of module M00169.
3. Phosphoenolpyruvate => Oxaloacetate. Orthophosphate + Oxaloacetate <=> H2O + Phosphoenolpyruvate + CO2 (R00345, EC 4.1.1.31). Catalysed by phosphoenolpyruvate carboxylase: ppc (G5C33_00350).
4. Oxaloacetate <=> (S)-Malate. Reaction R00342 (mdh), as in step 10 of module M00009.
5. (S)-Malate <=> Fumarate. Reaction R01082 (fumC), as in step 9 of module M00009.
6. Fumarate <=> Succinate. Reaction R02164 (G5C33_18005, G5C33_17995, sdhC, sdhD), as in step 8 of module M00009.
7. Succinate <=> Succinyl-CoA. Reaction R00405 (sucD, sucC), as in step 7 of module M00009.
8. Succinyl-CoA <=> 2-Oxoglutarate. Reaction R01197 (G5C33_13060, G5C33_13055), as in the alternative to steps 4-5 of module M00009.
9. 2-Oxoglutarate <=> Isocitrate. Reaction R00267 (G5C33_09785), as in step 3 of module M00009.
10. Isocitrate => cis-Aconitate. Reaction R01900 (acnA), as in step 2 of module M00009.
11. cis-Aconitate => Citrate. Reaction R01325 (acnA), as in step 2 of module M00009.
12. Citrate => (3S)-Citryl-CoA. Reaction R01322. No gene is listed for this step.
13. (3S)-Citryl-CoA => Oxaloacetate + Acetyl-CoA. Reaction R00354. No gene is listed for this step.

[Ethylmalonyl pathway (module M00373, partly present)]
1. Acetyl-CoA <=> Acetoacetyl-CoA. 2 Acetyl-CoA <=> CoA + Acetoacetyl-CoA (R00238, EC 2.3.1.16, 2.3.1.9). Catalysed by acetyl-CoA C-acetyltransferase: G5C33_05180, G5C33_10380, G5C33_10565, G5C33_13615, G5C33_13830, G5C33_15525, G5C33_17065.
2. Acetoacetyl-CoA <=> (R)-3-Hydroxybutanoyl-CoA. (R)-3-Hydroxybutanoyl-CoA + NADP+ <=> Acetoacetyl-CoA + NADPH + H+ (R01977, EC 1.1.1.36). Catalysed by acetoacetyl-CoA reductase: phbB (G5C33_19010).
3. (R)-3-Hydroxybutanoyl-CoA <=> Crotonoyl-CoA. Reaction R03027. No gene is listed for this step.
4. Crotonoyl-CoA => (2S)-Ethylmalonyl-CoA. Reaction R09291. No gene is listed for this step.
5. (2S)-Ethylmalonyl-CoA <=> (2R)-Ethylmalonyl-CoA (R09979, EC 5.1.99.1). Catalysed by methylmalonyl-CoA/ethylmalonyl-CoA epimerase: mce.
6. (2R)-Ethylmalonyl-CoA => (2S)-Methylsuccinyl-CoA. Reaction R09292. No gene is listed for this step.
7. (2S)-Methylsuccinyl-CoA => 2-Methylfumaryl-CoA. Reaction R09293. No gene is listed for this step.
8. 2-Methylfumaryl-CoA <=> L-erythro-3-Methylmalyl-CoA. Reaction R05076. No gene is listed for this step.
9. L-erythro-3-Methylmalyl-CoA <=> Propanoyl-CoA + Glyoxylate. Reaction R00934. No gene is listed for this step.
10. Glyoxylate <=> L-Malyl-CoA. Reaction R00473. No gene is listed for this step.
11. L-Malyl-CoA => (S)-Malate. Reaction R10612 (G5C33_12750), as in step 5 of module M00012.
12. From the product of step 9: Propanoyl-CoA => (S)-Methylmalonyl-CoA. Reaction R01859 (G5C33_10700, G5C33_10670), as in step 1 of module M00741.
13. (S)-Methylmalonyl-CoA => (R)-Methylmalonyl-CoA. Reaction R02765 (mce), as in step 2 of module M00741.
14. (R)-Methylmalonyl-CoA => Succinyl-CoA. Reaction R00833 (scpA), as in step 3 of module M00741.

[Formaldehyde assimilation, serine pathway (module M00346, partly present)]
1. Glycine => L-Serine. 5,10-Methylenetetrahydrofolate + Glycine + H2O <=> Tetrahydrofolate + L-Serine (R00945, EC 2.1.2.1). Catalysed by glycine hydroxymethyltransferase: G5C33_03445.
2. L-Serine => Hydroxypyruvate. Reaction R00588. No gene is listed for this step.
3. Hydroxypyruvate => D-Glycerate. Reaction R01388. No gene is listed for this step.
4. D-Glycerate => 2-Phospho-D-glycerate. D-Glycerate + ATP <=> 2-Phospho-D-glycerate + ADP (R08572, EC 2.7.1.165). Catalysed by glycerate 2-kinase: G5C33_02495.
5. 2-Phospho-D-glycerate <=> Phosphoenolpyruvate. Reaction R00658 (eno), as in step 9 of module M00001.
6. Phosphoenolpyruvate => Oxaloacetate. Reaction R00345 (ppc), as in step 3 of module M00173.
7. Oxaloacetate <=> (S)-Malate. Reaction R00342 (mdh), as in step 10 of module M00009.
8. (S)-Malate => L-Malyl-CoA. Reaction R01256. No gene is listed for this step.
9. L-Malyl-CoA <=> Glyoxylate. Reaction R00473. No gene is listed for this step.
10. Glyoxylate => Glycine. Reaction R00588. No gene is listed for this step.

[Methylcitrate cycle (module M00982, partly present)]
1. Oxaloacetate + Propanoyl-CoA <=> 2-Methylcitrate. Reaction R00931. No gene is listed for this step.
2. 2-Methylcitrate => 2-Methyl-trans-aconitate. Reaction R11263. No gene is listed for this step.
3. 2-Methyl-trans-aconitate => (Z)-But-2-ene-1,2,3-tricarboxylate. Reaction R11264. No gene is listed for this step.
* Alternative to steps 2-3: 2-Methylcitrate => (Z)-But-2-ene-1,2,3-tricarboxylate. 2-Methylcitrate <=> (Z)-But-2-ene-1,2,3-tricarboxylate + H2O (R04424, EC 4.2.1.79). Catalysed by 2-methylcitrate dehydratase: G5C33_02480.
4. (Z)-But-2-ene-1,2,3-tricarboxylate <=> (2S,3R)-3-Hydroxybutane-1,2,3-tricarboxylate. (2S,3R)-3-Hydroxybutane-1,2,3-tricarboxylate <=> (Z)-But-2-ene-1,2,3-tricarboxylate + H2O (R04425, EC 4.2.1.99). Catalysed by aconitate hydratase A / 2-methylisocitrate dehydratase: acnA.
5. (2S,3R)-3-Hydroxybutane-1,2,3-tricarboxylate <=> Succinate. (2S,3R)-3-Hydroxybutane-1,2,3-tricarboxylate <=> Pyruvate + Succinate (R00409, EC 4.1.3.30). Catalysed by isocitrate/methylisocitrate lyase: G5C33_05645.
6. Succinate <=> Fumarate. Reaction R02164 (G5C33_18005, G5C33_17995, sdhC, sdhD), as in step 8 of module M00009.
7. Fumarate <=> (S)-Malate. Reaction R01082 (fumC), as in step 9 of module M00009.
8. (S)-Malate <=> Oxaloacetate. Reaction R00342 (mdh), as in step 10 of module M00009.

[Further reactions]
* Acetyl-CoA => Malonyl-CoA. ATP + Acetyl-CoA + HCO3- <=> ADP + Orthophosphate + Malonyl-CoA (R00742, EC 6.4.1.2). Catalysed by acetyl-CoA carboxylase, biotin carboxylase subunit: accC (G5C33_16475); acetyl-CoA carboxylase carboxyl transferase subunit alpha: G5C33_15310; acetyl-CoA carboxylase carboxyl transferase subunit beta: G5C33_11445; acetyl-CoA carboxylase biotin carboxyl carrier protein: accB (G5C33_16470).
* 3-Hydroxypropionyl-CoA => Propenoyl-CoA. 3-Hydroxypropionyl-CoA <=> Propenoyl-CoA + H2O (R03045, EC 4.2.1.17). Catalysed by 3-hydroxyacyl-CoA dehydrogenase / enoyl-CoA hydratase / 3-hydroxybutyryl-CoA epimerase: G5C33_10560.
* Crotonoyl-CoA <=> (S)-3-Hydroxybutanoyl-CoA. (S)-3-Hydroxybutanoyl-CoA <=> Crotonoyl-CoA + H2O (R03026, EC 4.2.1.150, 4.2.1.17). Catalysed by short-chain-enoyl-CoA hydratase: G5C33_13725; 3-hydroxyacyl-CoA dehydrogenase / enoyl-CoA hydratase / 3-hydroxybutyryl-CoA epimerase: G5C33_10560.
* (S)-3-Hydroxybutanoyl-CoA <=> Acetoacetyl-CoA. (S)-3-Hydroxybutanoyl-CoA + NAD+ <=> Acetoacetyl-CoA + NADH + H+ (R01975, EC 1.1.1.35). Catalysed by 3-hydroxyacyl-CoA dehydrogenase / enoyl-CoA hydratase / 3-hydroxybutyryl-CoA epimerase: G5C33_10560; 3-hydroxyacyl-CoA dehydrogenase: G5C33_12625, G5C33_15565.
* Hydrogen peroxide => Oxygen. 2 Hydrogen peroxide <=> Oxygen + 2 H2O (R00009, EC 1.11.1.6). Catalysed by catalase: G5C33_08500.
* beta-D-Glucose 6-phosphate => D-Glucono-1,5-lactone 6-phosphate. beta-D-Glucose 6-phosphate + NAD+ <=> D-Glucono-1,5-lactone 6-phosphate + NADH + H+ (R10907, EC 1.1.1.363). Catalysed by glucose-6-phosphate 1-dehydrogenase: zwf.
* Acetate => Acetyl-CoA. ATP + Acetate + CoA <=> AMP + Diphosphate + Acetyl-CoA (R00235, EC 6.2.1.1). Catalysed by acetyl-CoA synthetase: G5C33_14270, acs (G5C33_18095).
* 10-Formyltetrahydrofolate => 5,10-Methenyltetrahydrofolate. 5,10-Methenyltetrahydrofolate + H2O <=> 10-Formyltetrahydrofolate + H+ (R01655, EC 3.5.4.9). Catalysed by methylenetetrahydrofolate dehydrogenase (NADP+) / methenyltetrahydrofolate cyclohydrolase: folD (G5C33_18845).
* 5,10-Methenyltetrahydrofolate => 5,10-Methylenetetrahydrofolate. 5,10-Methylenetetrahydrofolate + NADP+ <=> 5,10-Methenyltetrahydrofolate + NADPH (R01220, EC 1.5.1.5). Catalysed by methylenetetrahydrofolate dehydrogenase (NADP+) / methenyltetrahydrofolate cyclohydrolase: folD.
* 5,10-Methylenetetrahydrofolate => 5-Methyltetrahydrofolate. 5-Methyltetrahydrofolate + NAD+ <=> 5,10-Methylenetetrahydrofolate + NADH + H+ (R07168, EC 1.5.1.54). Catalysed by methylenetetrahydrofolate reductase (NADH): metF (G5C33_04315).
* 3-Oxopropanoate => Acetyl-CoA. 3-Oxopropanoate + CoA + NAD+ <=> Acetyl-CoA + CO2 + NADH + H+ (R00705, EC 1.2.1.18, 1.2.1.27). Catalysed by malonate-semialdehyde dehydrogenase (acetylating) / methylmalonate-semialdehyde dehydrogenase: G5C33_17025.
* 3-Oxopropanoate => Acetyl-CoA. 3-Oxopropanoate + CoA + NADP+ <=> Acetyl-CoA + CO2 + NADPH + H+ (R00706, EC 1.2.1.18). Catalysed by malonate-semialdehyde dehydrogenase (acetylating) / methylmalonate-semialdehyde dehydrogenase: G5C33_17025.
* Oxaloacetate => Phosphoenolpyruvate. ATP + Oxaloacetate <=> ADP + Phosphoenolpyruvate + CO2 (R00341, EC 4.1.1.49). Catalysed by phosphoenolpyruvate carboxykinase (ATP): G5C33_12795.
* D-Ribose 5-phosphate <=> 5-Phospho-alpha-D-ribose 1-diphosphate. ATP + D-Ribose 5-phosphate <=> AMP + 5-Phospho-alpha-D-ribose 1-diphosphate (R01049, EC 2.7.6.1). Catalysed by ribose-phosphate pyrophosphokinase: G5C33_00935.
* Pyruvate => Acetyl-CoA. Pyruvate + CoA + NAD+ <=> Acetyl-CoA + CO2 + NADH + H+ (R00209, EC 1.2.1.104). Catalysed by pyruvate dehydrogenase E1 component subunit alpha: pdhA (G5C33_12190); pyruvate dehydrogenase E1 component subunit beta: G5C33_12185; dihydrolipoyl dehydrogenase: G5C33_10540, lpdA; pyruvate dehydrogenase E2 component (dihydrolipoyllysine-residue acetyltransferase): G5C33_16880.
* (S)-3-Hydroxybutanoyl-CoA <=> Acetoacetyl-CoA. (S)-3-Hydroxybutanoyl-CoA + NADP+ <=> Acetoacetyl-CoA + NADPH + H+ (R01976, EC 1.1.1.157). Catalysed by 3-hydroxybutyryl-CoA dehydrogenase: G5C33_18970.
* 2-Oxoglutarate => Succinyl-CoA. 2-Oxoglutarate + CoA + NAD+ <=> Succinyl-CoA + CO2 + NADH + H+ (R08549, EC 1.2.1.105). Catalysed by 2-oxoglutarate dehydrogenase E1 component: G5C33_17960; dihydrolipoyl dehydrogenase: G5C33_10540, lpdA; 2-oxoglutarate dehydrogenase E2 component (dihydrolipoamide succinyltransferase): odhB.
* alpha-D-Glucose 6-phosphate <=> beta-D-Fructose 6-phosphate (R02740, EC 5.3.1.9). Catalysed by glucose-6-phosphate isomerase: pgi.
* L-Serine => Ammonia + Pyruvate. L-Serine <=> Pyruvate + Ammonia (R00220, EC 4.3.1.19). Catalysed by threonine dehydratase: G5C33_13405, G5C33_16935.
* Formaldehyde => Formate. S-Formylglutathione + H2O <=> Formate + Glutathione (R00527, EC 3.1.2.12). Catalysed by S-formylglutathione hydrolase: fghA (G5C33_04885).
* Formaldehyde => Formate. S-(Hydroxymethyl)glutathione + NAD+ <=> S-Formylglutathione + NADH + H+ (R06983, EC 1.1.1.284). Catalysed by S-(hydroxymethyl)glutathione dehydrogenase / alcohol dehydrogenase: G5C33_04900.

[Modules complete in this genome]
* Serine biosynthesis, glycerate-3P => serine (M00020)
* Cysteine biosynthesis, serine => cysteine (M00021)
* Citrate cycle, first carbon oxidation, oxaloacetate => 2-oxoglutarate (M00010)
* Citrate cycle, second carbon oxidation, 2-oxoglutarate => oxaloacetate (M00011)
* Glyoxylate cycle (M00012)
* Glycolysis, core module involving three-carbon compounds (M00002)
* PRPP biosynthesis, ribose-5P => PRPP (M00005)
* Glycolysis (Embden-Meyerhof pathway), glucose => pyruvate (M00001)
* Pentose phosphate pathway, non-oxidative phase, fructose-6P => ribose-5P (M00007)
* Entner-Doudoroff pathway, glucose-6P => glyceraldehyde-3P + pyruvate (M00008)
* Citrate cycle (TCA cycle, Krebs cycle) (M00009)
* Propanoyl-CoA metabolism, propanoyl-CoA => succinyl-CoA (M00741)
* Glycine cleavage system (M00621)
* CAM (Crassulacean acid metabolism), dark (M00168)
* Pyruvate oxidation, pyruvate => acetyl-CoA (M00307)
* CAM (Crassulacean acid metabolism), light (M00169)
